Glyoxylate and dicarboxylate metabolism in Caldisphaera lagunensis (strain DSM 15908 / JCM 11604 / IC-154)
Subsystem of Path2Models BMID000000142133, a genome-scale metabolic model of Caldisphaera lagunensis (strain DSM 15908 / JCM 11604 / IC-154). It holds 11 reactions and 16 genes.
The model assigns no subsystems; reactions are grouped by the KEGG pathway of their KEGG reaction, so a group may be only a fragment of its pathway. Arrows are two-way because the pipeline did not curate directions.

- H2O + cis-aconitate(3-) <=> isocitrate(3-) in the intracellular. isocitrate hydro-lyase (cis-aconitate-forming) (EC 4.2.1.3), encoded by acnA [Calag_0646]. KEGG R01900.
- H2O + cis-aconitate(3-) <=> citrate in the intracellular. citrate hydro-lyase (cis-aconitate-forming) (EC 4.2.1.3, 4.2.1.4), encoded by acnA [Calag_0646]. KEGG R01325.
- H2O + acetyl-CoA(4-) + oxaloacetate <=> H(+) + CoA + citrate in the intracellular. acetyl-CoA:oxaloacetate C-acetyltransferase (thioester-hydrolysing) (EC 2.3.3.1, 2.3.3.3, 4.1.3.7), encoded by CALAG_RS04305 [Calag_0884]. KEGG R00351.
- CoA + acetoacetyl-CoA(4-) <=> 2 acetyl-CoA(4-) in the intracellular. Acetyl-CoA:acetyl-CoA C-acetyltransferase (EC 2.3.1.16, 2.3.1.9), encoded by CALAG_RS00615 [Calag_0129] or CALAG_RS00620 [Calag_0130] or CALAG_RS02440 [Calag_0498] or CALAG_RS05055 [Calag_1038] or CALAG_RS06135 [Calag_1255] or CALAG_RS07460 [Calag_1526]. KEGG R00238.
- H(+) + L-glutamine zwitterion + ADP + phosphate <=> NH4(+) + ATP + L-glutamate in the intracellular. L-Glutamate:ammonia ligase (ADP-forming) (EC 6.3.1.2), encoded by glnA [Calag_1103]. KEGG R00253.
- glycine + (6S)-5,6,7,8-tetrahydrofolate + NAD(+) <=> NADH(2-) + CO(2) + NH4(+) + (6R)-5,10-methylenetetrahydrofolate in the intracellular. glycine synthase (EC 1.4.4.2, 1.8.1.4, 2.1.2.10), encoded by gcvH [Calag_0980] or gcvT [Calag_1559]. KEGG R01221.
- formate + NAD(+) <=> NADH(2-) + CO(2) in the intracellular. Formate:NAD+ oxidoreductase (EC 1.2.1.2), encoded by fdhF [Calag_1200]. KEGG R00519.
- H(+) + NADH(2-) + oxaloacetate <=> NAD(+) + (S)-malate in the intracellular. (S)-malate:NAD+ oxidoreductase (EC 1.1.1.299, 1.1.1.37, 1.1.1.38), encoded by CALAG_RS06075 [Calag_1244]. KEGG R00342.
- (6R)-5,10-methylenetetrahydrofolate + H2O + glycine <=> L-serine + (6S)-5,6,7,8-tetrahydrofolate in the intracellular. 5,10-Methylenetetrahydrofolate:glycine hydroxymethyltransferase (EC 2.1.2.1), encoded by glyA [Calag_1193] or gcvT [Calag_1559]. KEGG R00945.
- L-serine + glyoxylate <=> glycine + 3-hydroxypyruvate in the intracellular. L-Serine:glyoxylate aminotransferase (EC 2.6.1.45), encoded by glyA [Calag_1193]. KEGG R00588.
- succinyl-CoA(5-) <=> (R)-methylmalonyl-CoA(5-) in the intracellular. (R)-Methylmalonyl-CoA CoA-carbonylmutase (EC 5.4.99.2), encoded by CALAG_RS02310 [Calag_0472] or CALAG_RS02315 [Calag_0473]. KEGG R00833.